Benzoxazinoid biosynthesis in Amycolatopsis mediterranei S699
Subsystem of Path2Models BMID000000140876, a genome-scale metabolic model of Amycolatopsis mediterranei S699. It holds 1 reaction and 1 gene.
The model assigns no subsystems; reactions are grouped by the KEGG pathway of their KEGG reaction, so a group may be only a fragment of its pathway. Arrows are two-way because the pipeline did not curate directions.

1. (1S,2R)-1-C-(indol-3-yl)glycerol 3-phosphate D-glyceraldehyde-3-phosphate-lyase, EC 4.1.2.8, 4.2.1.20
   indole + D-glyceraldehyde 3-phosphate <=> (1S,2R)-1-C-(indol-3-yl)glycerol 3-phosphate(2-)  (intracellular)
   Genes: trpA [RAM_11685]